A KEGG organism pathway
Organism: Saccharolobus islandicus HVE10/4 (Prokaryotes > Archaea > Thermoproteota > Saccharolobus)
The steps and any description are KEGG's general ones. This genome's genes are matched to them by orthology.

Reactions:
2-Oxoglutarate + Taurine => L-Glutamate + Sulfoacetaldehyde. Taurine + 2-Oxoglutarate <=> Sulfoacetaldehyde + L-Glutamate (R01684, EC 2.6.1.55). Catalysed by taurine---2-oxoglutarate transaminase: SiH_0735, SiH_2537.
Taurine => 5-L-Glutamyl-taurine. (5-L-Glutamyl)-peptide + Taurine <=> Peptide + 5-L-Glutamyl-taurine (R01687, EC 2.3.2.2). Catalysed by gamma-glutamyltranspeptidase / glutathione hydrolase: SiH_2089.

This pathway is Taurine and hypotaurine metabolism - Saccharolobus islandicus HVE10/4.
KEGG pathway sih00430
Class: Metabolism > Metabolism of other amino acids
